glucosylglycerol biosynthesis in an organism or community that the file does not name
Subsystem of GCA_001314995.1 (dienerlab/2026_strain_course), a genome-scale metabolic model of an organism or community that the file does not name. It holds 6 reactions and 2 genes.

1. alpha-D-Glucose 1-phosphate 1,6-phosphomutase, EC 5.4.2.2
   Glucose-1-phosphate <=> D-glucose-6-phosphate  (cytosol)
   Genes: CP012938_1_1607

2. D-Ribose 1,5-phosphomutase, EC 5.4.2.2
   Ribose 1-phosphate <=> ribose-5-phosphate  (cytosol)
   Genes: CP012938_1_1607

3. alpha-D-Hexose 1-phosphate 1,6-phosphomutase, EC 5.4.2.2
   alpha-D-Hexose 1-phosphate <=> alpha-D-Hexose 6-phosphate  (cytosol)
   Genes: CP012938_1_1607

4. ADP-glucose:sn-glycerol-3-phosphate 2-b-D-glucosyltransferase, EC 2.4.1.213
   H+ + Glycerol-3-phosphate + ADPglucose <=> ADP + 2-(beta-D-Glucosyl)-sn-glycerol 3-phosphate  (cytosol)
   Genes: CP012938_1_2381

5. alpha-D-glucose 1,6-phosphomutase, EC 5.4.2.2
   Glucose-1-phosphate <=> beta-D-Glucose 6-phosphate  (cytosol)
   Genes: CP012938_1_1607

6. D-Ribose 1,5-phosphomutase, EC 5.4.2.2
   Ribose 1-phosphate <=> alpha-D-Ribose 5-phosphate  (cytosol)
   Genes: CP012938_1_1607

Genes: CP012938_1_1607, CP012938_1_2381